BiGGr 562_25386, a genome-scale metabolic model of Escherichia coli (genome 562.25386): subsystems with one or two reactions
The model file names no subsystems; reactions are grouped by the subsystem or pathway that their identifiers have in BiGG, VMH, KEGG or MetaCyc, so a group may be only a fragment of its pathway.

- water + diphosphate(3-) => hydron + 2 hydrogenphosphate in the cytosol. inorganic diphosphatase, encoded by DIDIGFBI_04565 or DIDIGFBI_04093 or DIDIGFBI_01333.
Subsystem: Inorganic polyphosphates metabolism

- (S)-malate(2-) + NAD(1-) <=> hydron + NADH(2-) + oxaloacetate(2-) in the cytosol. malate dehydrogenase (EC 1.1.1.299, 1.1.1.37), encoded by DIDIGFBI_00226.
Subsystem: Vitamins & Cofactor Biosynthesis

- water + NAD(1-) => adenosine 5'-monophosphate(2-) + 2 hydron + NMN(-) in the cytosol. NAD diphosphatase (EC 3.6.1.22, 3.6.1.9), encoded by DIDIGFBI_01079 or DIDIGFBI_04003.
Subsystem: Nicotinate and nicotinamide metabolism

- phosphonatoenolpyruvate + UDP-N-acetyl-alpha-D-glucosamine(2-) => hydrogenphosphate + UDP-N-acetyl-3-O-(1-carboxylatovinyl)-alpha-D-glucosamine(3-) in the cytosol. UDP-N-acetylglucosamine 1-carboxyvinyltransferase, encoded by DIDIGFBI_00185.
Subsystem: Cell Wall/Membrane/Envelope Metabolism

- 2-amino-6-(hydroxymethyl)-7,8-dihydropteridin-4-ol + ATP(4-) => (2-amino-4-hydroxy-7,8-dihydropteridin-6-yl)methyl diphosphate(3-) + adenosine 5'-monophosphate(2-) + hydron in the cytosol. 6-hydroxymethyl-dihydropterin pyrophosphokinase, encoded by DIDIGFBI_01694.
Subsystem: Folate biosynthesis

- 2 water + dioxygen + 7H-purine-2,6,8-triol => 1-(5-hydroxy-2-oxo-2,3-dihydroimidazol-4-yl)urea + carbon dioxide + hydrogen peroxide in the cytosol. uricase (EC 1.7.3.3), no gene assigned.
Subsystem: Nucleotides and nucleic acids

- ATP(4-) + D-tagatopyranose 1-phosphate(2-) => ADP(3-) + hydron + D-tagatofuranose 1,6-bisphosphate(4-) in the cytosol. Phosphofructokinase, encoded by DIDIGFBI_00994.
Subsystem: Carbohydrate Metabolism

- L-aspartate(1-) + carbamoyl phosphate(2-) => N-carbamoyl-L-aspartate(2-) + hydron + hydrogenphosphate in the cytosol. aspartate carbamoyltransferase (EC 2.1.3.2), encoded by (DIDIGFBI_01350 and DIDIGFBI_01351) or DIDIGFBI_01351.
Subsystem: Pyrimidine metabolism

- water + O-phosphonato-L-homoserine(2-) => hydrogenphosphate + L-threonine zwitterion in the cytosol. threonine synthase, encoded by DIDIGFBI_01560.
- water + L-histidinol phosphate(1-) => L-histidinol(1+) + hydrogenphosphate in the cytosol. histidinol-phosphatase, encoded by DIDIGFBI_03638.
Subsystem: Amino Acid Metabolism

- betaine aldehyde + water + NAD(1-) => glycine betaine + 2 hydron + NADH(2-) in the cytosol. betaine-aldehyde dehydrogenase (EC 1.2.1.8), encoded by DIDIGFBI_01858.
Subsystem: Glycine, serine and threonine metabolism

- betaine aldehyde + water + NADP(3-) => glycine betaine + 2 hydron + NADPH(4-) in the cytosol. betaine-aldehyde dehydrogenase (EC 1.2.1.8), encoded by DIDIGFBI_01858.
Subsystem: Alternate Carbon and Nitrogen source, Amines and Polyamines Metabolism

- water + melibiose => alpha-D-galactose + D-glucopyranose in the cytosol. a-galactosidase (melibiose) (EC 3.2.1.20, 3.2.1.22), encoded by DIDIGFBI_01218.
Subsystem: Galactose metabolism

- water + 1-(5-phosphonato-beta-D-ribosyl)-5'-AMP(4-) => 1-(5-phospho-beta-D-ribosyl)-5-[(5-phospho-beta-D-ribosylamino)methylideneamino]imidazole-4-carboxamide(4-) in the cytosol. phosphoribosyl-AMP cyclohydrolase (EC 3.5.4.19), encoded by DIDIGFBI_03642.
Subsystem: Amino acids and related molecules

- 2 hydrogen peroxide => 2 water + dioxygen in the cytosol. catalase (EC 1.11.1.21, 1.11.1.6), encoded by DIDIGFBI_03330 or DIDIGFBI_01024.
Subsystem: ROS Detoxification

- choline + NAD(1-) => betaine aldehyde + hydron + NADH(2-) in the cytosol. choline dehydrogenase (EC 1.1.1, 1.1.1.1), encoded by DIDIGFBI_01857.
Subsystem: Other Amino Acid Metabolism

- ATP(4-) + D-gluconate => 6-phosphonatooxy-D-gluconate + ADP(3-) + hydron in the cytosol. gluconokinase (EC 2.7.1.12), encoded by DIDIGFBI_00428 or DIDIGFBI_01371.
- 2-hydroxy-3-oxopropanoate + hydron + NADH(2-) <=> D-glycerate + NAD(1-) in the cytosol. tartronate semialdehyde reductase (EC 1.1.1, 1.1.1.60), encoded by DIDIGFBI_02038 or DIDIGFBI_00119.
Subsystem: Carbohydrates and related molecules

- trans-aconitate(3-) + (S)-S-adenosyl-L-methionine => (2E)-3-(methoxycarbonyl)pent-2-enedioate(2-) + S-adenosyl-L-homocysteine zwitterion in the cytosol. Trans-aconitate methyltransferase (EC 2.1.1.144), encoded by DIDIGFBI_03083.
- trans-aconitate(3-) <=> cis-aconitate(3-) in the cytosol. aconitate isomerase (spontaneous) (EC 5.3.3.7), spontaneous (no gene).
Subsystem: Alternate Carbon

- ATP(4-) + water => ADP(3-) + hydron + hydrogenphosphate in the cytosol. ATP maintenance requirement (EC 3.6.1.15, 3.6.1.3, 3.6.1.5), no gene assigned.
Subsystem: Biomass and maintenance functions

- coenzyme A(4-) + 3-oxoadipyl-CoA(5-) => acetyl-CoA(4-) + succinyl-CoA(5-) in the cytosol. 3-oxoadipyl-CoA thiolase (EC 2.3.1.16, 2.3.1.174), encoded by DIDIGFBI_02961.
Subsystem: Benzoate degradation

- 2 glutathionate(1-) + hydrogen peroxide => glutathione disulfide(2-) + 2 water in the cytosol. glutathione peridoxase (EC 1.11.1.9), encoded by DIDIGFBI_03309.
Subsystem: Glutathione metabolism

- NADP(3-) + pyridoxine => hydron + NADPH(4-) + pyridoxal in the cytosol. Pyridoxine:NADP+4-oxidoreductase (EC 1.1.1.65), encoded by DIDIGFBI_02965.
Subsystem: Vitamin B6 metabolism